Metabolic pathways - Aurantimicrobium minutum (part 2 of 5)
KEGG pathway amin01100
Organism: Aurantimicrobium minutum (Prokaryotes > Bacteria > Actinomycetota > Aurantimicrobium)
The steps and any description are KEGG's general ones. This genome's genes are matched to them by orthology.
Only part of this genome's gene assignments is listed here.

[NAD biosynthesis, aspartate => quinolinate => NAD (module M00115, complete in this genome)]
(2) Iminoaspartate <=> Quinolinate. Quinolinate + 2 H2O + Orthophosphate <=> Iminoaspartate + Glycerone phosphate (R04292, EC 2.5.1.72). Catalysed by quinolinate synthase: AUMI_19020.
(3) Quinolinate <=> Nicotinate D-ribonucleotide. Nicotinate D-ribonucleotide + Diphosphate + CO2 <=> Quinolinate + 5-Phospho-alpha-D-ribose 1-diphosphate (R03348, EC 2.4.2.19). Catalysed by nicotinate-nucleotide pyrophosphorylase (carboxylating): AUMI_19040.
(4) Nicotinate D-ribonucleotide <=> Deamino-NAD+. ATP + Nicotinate D-ribonucleotide <=> Diphosphate + Deamino-NAD+ (R03005, EC 2.7.7.18). Catalysed by nicotinate-nucleotide adenylyltransferase: AUMI_16410.
(5) Deamino-NAD+ <=> NAD+. ATP + Deamino-NAD+ + L-Glutamine + H2O <=> AMP + Diphosphate + NAD+ + L-Glutamate (R00257, EC 6.3.5.1). Catalysed by NAD+ synthase (glutamine-hydrolysing): AUMI_14650.

[Coenzyme A biosynthesis, pantothenate => CoA (module M00120, complete in this genome)]
(1) Pantothenate <=> D-4'-Phosphopantothenate. ATP + Pantothenate <=> ADP + D-4'-Phosphopantothenate (R03018, EC 2.7.1.33). Catalysed by type I pantothenate kinase: AUMI_111860.
(2) D-4'-Phosphopantothenate <=> (R)-4'-Phosphopantothenoyl-L-cysteine. CTP + D-4'-Phosphopantothenate + L-Cysteine <=> CMP + Diphosphate + (R)-4'-Phosphopantothenoyl-L-cysteine (R04231, EC 6.3.2.5). Catalysed by phosphopantothenoylcysteine decarboxylase / phosphopantothenate---cysteine ligase: AUMI_15380.
(3) (R)-4'-Phosphopantothenoyl-L-cysteine <=> Pantetheine 4'-phosphate. (R)-4'-Phosphopantothenoyl-L-cysteine <=> Pantetheine 4'-phosphate + CO2 (R03269, EC 4.1.1.36). Catalysed by phosphopantothenoylcysteine decarboxylase / phosphopantothenate---cysteine ligase: AUMI_15380.
(4) Pantetheine 4'-phosphate <=> Dephospho-CoA. ATP + Pantetheine 4'-phosphate <=> Diphosphate + Dephospho-CoA (R03035, EC 2.7.7.3). Catalysed by pantetheine-phosphate adenylyltransferase: AUMI_13250.
(5) Dephospho-CoA <=> CoA. ATP + Dephospho-CoA <=> ADP + CoA (R00130, EC 2.7.1.24). Catalysed by dephospho-CoA kinase: AUMI_15620.

[Adenine ribonucleotide biosynthesis, IMP => ADP,ATP (module M00049, complete in this genome)]
(1) IMP <=> N6-(1,2-Dicarboxyethyl)-AMP. GTP + IMP + L-Aspartate <=> GDP + Orthophosphate + N6-(1,2-Dicarboxyethyl)-AMP (R01135, EC 6.3.4.4). Catalysed by adenylosuccinate synthase: AUMI_115010.
(2) N6-(1,2-Dicarboxyethyl)-AMP <=> AMP. N6-(1,2-Dicarboxyethyl)-AMP <=> Fumarate + AMP (R01083, EC 4.3.2.2). Catalysed by adenylosuccinate lyase: AUMI_113280.
(3) AMP <=> ADP. ATP + AMP <=> 2 ADP (R00127, EC 2.7.4.3). Catalysed by adenylate kinase: AUMI_111970.
(4) ADP <=> ATP. ATP + NDP <=> ADP + Nucleoside triphosphate (R00331, EC 2.7.4.6). Catalysed by nucleoside-diphosphate kinase: AUMI_16510.

[Histidine degradation, histidine => N-formiminoglutamate => glutamate (module M00045, complete in this genome)]
(1) L-Histidine <=> Urocanate. L-Histidine <=> Urocanate + Ammonia (R01168, EC 4.3.1.3). Catalysed by histidine ammonia-lyase: AUMI_12670.
(2) Urocanate <=> 4-Imidazolone-5-propanoate. 4-Imidazolone-5-propanoate <=> Urocanate + H2O (R02914, EC 4.2.1.49). Catalysed by urocanate hydratase: AUMI_12660.
(3) 4-Imidazolone-5-propanoate <=> N-Formimino-L-glutamate. 4-Imidazolone-5-propanoate + H2O <=> N-Formimino-L-glutamate (R02288, EC 3.5.2.7). Catalysed by imidazolonepropionase: AUMI_12650.
(4) N-Formimino-L-glutamate <=> N-Formyl-L-glutamate. Reaction R02286.
(5) N-Formyl-L-glutamate <=> L-Glutamate. Reaction R00525.
  Alternative to steps 4-5: N-Formimino-L-glutamate <=> L-Glutamate. N-Formimino-L-glutamate + H2O <=> L-Glutamate + Formamide (R02285, EC 3.5.3.8). Catalysed by formiminoglutamase: AUMI_12640.

[UDP-Glc biosynthesis, Glc => UDP-Glc (module M00549, complete in this genome)]
(1) alpha-D-Glucose <=> alpha-D-Glucose 6-phosphate. ATP + alpha-D-Glucose <=> ADP + alpha-D-Glucose 6-phosphate (R01786, EC 2.7.1.2). Catalysed by glucokinase: AUMI_16620. Alternatively: Polyphosphate + alpha-D-Glucose <=> Polyphosphate + alpha-D-Glucose 6-phosphate (R02189, EC 2.7.1.63). Catalysed by polyphosphate glucokinase: AUMI_14610.
(2) alpha-D-Glucose 6-phosphate <=> D-Glucose 1-phosphate. D-Glucose 1-phosphate <=> alpha-D-Glucose 6-phosphate (R00959, EC 5.4.2.2). Catalysed by phosphoglucomutase: AUMI_113070.
(3) D-Glucose 1-phosphate <=> UDP-glucose. UTP + D-Glucose 1-phosphate <=> Diphosphate + UDP-glucose (R00289, EC 2.7.7.9). Catalysed by UTP--glucose-1-phosphate uridylyltransferase: AUMI_11500.

[Glycine cleavage system (module M00621, complete in this genome)]
(1) Glycine + Lipoylprotein <=> [Protein]-S8-aminomethyldihydrolipoyllysine + CO2 (R03425, EC 1.4.4.2). Catalysed by glycine cleavage system P protein (glycine dehydrogenase): AUMI_18980.
(2) [Protein]-S8-aminomethyldihydrolipoyllysine + Tetrahydrofolate <=> Dihydrolipoylprotein + 5,10-Methylenetetrahydrofolate + Ammonia (R04125, EC 2.1.2.10). Catalysed by glycine cleavage system T protein (aminomethyltransferase): AUMI_19000.
(3) Dihydrolipoylprotein <=> Lipoylprotein. Dihydrolipoylprotein + NAD+ <=> Lipoylprotein + NADH + H+ (R03815, EC 1.8.1.4). Catalysed by dihydrolipoyl dehydrogenase: AUMI_14750.
(4) From the substrate of step 2: Glycine + Tetrahydrofolate <=> Ammonia + 5,10-Methylenetetrahydrofolate. Glycine + Tetrahydrofolate + NAD+ <=> 5,10-Methylenetetrahydrofolate + Ammonia + CO2 + NADH + H+ (R01221, EC 1.4.1.27). Catalysed by glycine cleavage system P protein (glycine dehydrogenase): AUMI_18980; dihydrolipoyl dehydrogenase: AUMI_14750; glycine cleavage system T protein (aminomethyltransferase): AUMI_19000; glycine cleavage system H protein: AUMI_18990.

[Leucine biosynthesis, 2-oxoisovalerate => 2-oxoisocaproate (module M00432, complete in this genome)]
(1) 3-Methyl-2-oxobutanoic acid + Acetyl-CoA <=> alpha-Isopropylmalate. alpha-Isopropylmalate + CoA <=> Acetyl-CoA + 3-Methyl-2-oxobutanoic acid + H2O (R01213, EC 2.3.3.13). Catalysed by 2-isopropylmalate synthase: AUMI_16140.
(2) alpha-Isopropylmalate => (2R,3S)-3-Isopropylmalate. alpha-Isopropylmalate <=> 2-Isopropylmaleate + H2O (R03968, EC 4.2.1.33). Catalysed by 3-isopropylmalate/(R)-2-methylmalate dehydratase large subunit: AUMI_13140; 3-isopropylmalate/(R)-2-methylmalate dehydratase small subunit: AUMI_13150. Then: (2R,3S)-3-Isopropylmalate <=> 2-Isopropylmaleate + H2O (R04001, EC 4.2.1.33). Catalysed by 3-isopropylmalate/(R)-2-methylmalate dehydratase large subunit: AUMI_13140; 3-isopropylmalate/(R)-2-methylmalate dehydratase small subunit: AUMI_13150.
(3) (2R,3S)-3-Isopropylmalate <=> 4-Methyl-2-oxopentanoate. (2R,3S)-3-Isopropylmalate + NAD+ <=> (2S)-2-Isopropyl-3-oxosuccinate + NADH + H+ (R04426, EC 1.1.1.85). Catalysed by 3-isopropylmalate dehydrogenase: AUMI_13070. Then: 4-Methyl-2-oxopentanoate + CO2 <=> (2S)-2-Isopropyl-3-oxosuccinate (R01652). Non-enzymatic.

[dTDP-L-Rha biosynthesis, Glc-1P => dTDP-L-Rha (module M00793, complete in this genome)]
(1) D-Glucose 1-phosphate <=> dTDP-glucose. dTTP + D-Glucose 1-phosphate <=> Diphosphate + dTDP-glucose (R02328, EC 2.7.7.24). Catalysed by glucose-1-phosphate thymidylyltransferase: AUMI_11890.
(2) dTDP-glucose <=> dTDP-4-oxo-6-deoxy-D-glucose. dTDP-glucose <=> dTDP-4-oxo-6-deoxy-D-glucose + H2O (R06513, EC 4.2.1.46). Catalysed by dTDP-glucose 4,6-dehydratase: AUMI_11630.
(3) dTDP-4-oxo-6-deoxy-D-glucose <=> dTDP-4-dehydro-beta-L-rhamnose (R06514, EC 5.1.3.13). Catalysed by dTDP-4-dehydrorhamnose 3,5-epimerase/reductase: AUMI_11640.
(4) dTDP-4-dehydro-beta-L-rhamnose <=> dTDP-L-rhamnose. dTDP-L-rhamnose + NADP+ <=> dTDP-4-dehydro-beta-L-rhamnose + NADPH + H+ (R02777, EC 1.1.1.133). Catalysed by dTDP-4-dehydrorhamnose 3,5-epimerase/reductase: AUMI_11640.

[Lipoic acid biosynthesis, plants and bacteria, octanoyl-ACP => dihydrolipoyl-E2/H (module M00881, complete in this genome)]
(1) Octanoyl-[acp] <=> [Lipoyl-carrier protein E2]-N6-octanoyl-L-lysine. Octanoyl-[acp] + Lipoyl-carrier protein E2 <=> [Lipoyl-carrier protein E2]-N6-octanoyl-L-lysine + Acyl-carrier protein (R12427, EC 2.3.1.181). Catalysed by lipoyl(octanoyl) transferase: AUMI_14720.
(2) [Lipoyl-carrier protein E2]-N6-octanoyl-L-lysine <=> Enzyme N6-(dihydrolipoyl)lysine. [Lipoyl-carrier protein E2]-N6-octanoyl-L-lysine + [Fe-S] cluster scaffold protein carrying a [4Fe-4S]2+ cluster + 2 S-Adenosyl-L-methionine + 2 Reduced [2Fe-2S] ferredoxin + 8 H+ <=> Enzyme N6-(dihydrolipoyl)lysine + [Fe-S] cluster scaffold protein + 2 Hydrogen sulfide + 4 Fe2+ + 2 L-Methionine + 2 5'-Deoxyadenosine + 2 Oxidized [2Fe-2S] ferredoxin (R12423, EC 2.8.1.8). Catalysed by lipoyl synthase: AUMI_14710.
(3) From the substrate of step 1: Octanoyl-[acp] <=> [Glycine cleavage system H]-N6-octanoyl-L-lysine. Octanoyl-[acp] + Glycine cleavage system H <=> [Glycine cleavage system H]-N6-octanoyl-L-lysine + Acyl-carrier protein (R12428, EC 2.3.1.181). Catalysed by lipoyl(octanoyl) transferase: AUMI_14720.
(4) [Glycine cleavage system H]-N6-octanoyl-L-lysine <=> Dihydrolipoylprotein. [Glycine cleavage system H]-N6-octanoyl-L-lysine + [Fe-S] cluster scaffold protein carrying a [4Fe-4S]2+ cluster + 2 S-Adenosyl-L-methionine + 2 Reduced [2Fe-2S] ferredoxin + 8 H+ <=> Dihydrolipoylprotein + [Fe-S] cluster scaffold protein + 2 Hydrogen sulfide + 4 Fe2+ + 2 L-Methionine + 2 5'-Deoxyadenosine + 2 Oxidized [2Fe-2S] ferredoxin (R12424, EC 2.8.1.8). Catalysed by lipoyl synthase: AUMI_14710.

[Serine biosynthesis, glycerate-3P => serine (module M00020, complete in this genome)]
(1) 3-Phospho-D-glycerate <=> 3-Phosphonooxypyruvate. 3-Phospho-D-glycerate + NAD+ <=> 3-Phosphonooxypyruvate + NADH + H+ (R01513, EC 1.1.1.95). Catalysed by D-3-phosphoglycerate dehydrogenase / 2-oxoglutarate reductase: AUMI_13060.
(2) 3-Phosphonooxypyruvate <=> O-Phospho-L-serine. O-Phospho-L-serine + 2-Oxoglutarate <=> 3-Phosphonooxypyruvate + L-Glutamate (R04173, EC 2.6.1.52). Catalysed by phosphoserine aminotransferase: AUMI_110310.
(3) O-Phospho-L-serine <=> L-Serine. O-Phospho-L-serine + H2O <=> L-Serine + Orthophosphate (R00582, EC 3.1.3.3). Catalysed by phosphoserine phosphatase: AUMI_16100.

[C10-C20 isoprenoid biosynthesis, bacteria (module M00364, complete in this genome)]
(1) Dimethylallyl diphosphate + Isopentenyl diphosphate <=> Geranyl diphosphate. Dimethylallyl diphosphate + Isopentenyl diphosphate <=> Diphosphate + Geranyl diphosphate (R01658, EC 2.5.1.1). Catalysed by geranylgeranyl diphosphate synthase, type I: AUMI_13830; geranylgeranyl diphosphate synthase, type II: AUMI_114120.
(2) Geranyl diphosphate + Isopentenyl diphosphate <=> trans,trans-Farnesyl diphosphate. Geranyl diphosphate + Isopentenyl diphosphate <=> Diphosphate + trans,trans-Farnesyl diphosphate (R02003, EC 2.5.1.10). Catalysed by geranylgeranyl diphosphate synthase, type I: AUMI_13830; geranylgeranyl diphosphate synthase, type II: AUMI_114120.
(3) trans,trans-Farnesyl diphosphate + Isopentenyl diphosphate <=> Geranylgeranyl diphosphate. trans,trans-Farnesyl diphosphate + Isopentenyl diphosphate <=> Diphosphate + Geranylgeranyl diphosphate (R02061, EC 2.5.1.29). Catalysed by geranylgeranyl diphosphate synthase, type I: AUMI_13830; geranylgeranyl diphosphate synthase, type II: AUMI_114120.

[Proline biosynthesis, glutamate => proline (module M00015, complete in this genome)]
(1) L-Glutamate <=> L-Glutamyl 5-phosphate. ATP + L-Glutamate <=> ADP + L-Glutamyl 5-phosphate (R00239, EC 2.7.2.11). Catalysed by glutamate 5-kinase: AUMI_16440.
(2) L-Glutamyl 5-phosphate <=> L-Glutamate 5-semialdehyde. L-Glutamate 5-semialdehyde + Orthophosphate + NADP+ <=> L-Glutamyl 5-phosphate + NADPH + H+ (R03313, EC 1.2.1.41). Catalysed by glutamate-5-semialdehyde dehydrogenase: AUMI_16430.
(3) L-Glutamate 5-semialdehyde <=> (S)-1-Pyrroline-5-carboxylate. L-Glutamate 5-semialdehyde <=> (S)-1-Pyrroline-5-carboxylate + H2O (R03314). Non-enzymatic.
(4) (S)-1-Pyrroline-5-carboxylate <=> L-Proline. L-Proline + NADP+ <=> (S)-1-Pyrroline-5-carboxylate + NADPH + H+ (R01251, EC 1.5.1.2). Catalysed by pyrroline-5-carboxylate reductase: AUMI_114630.

[Arginine biosynthesis, ornithine => arginine (module M00844, complete in this genome)]
(1) Carbamoyl phosphate + L-Ornithine <=> L-Citrulline. Carbamoyl phosphate + L-Ornithine <=> Orthophosphate + L-Citrulline (R01398, EC 2.1.3.3). Catalysed by ornithine carbamoyltransferase: AUMI_17250.
(2) L-Citrulline + L-Aspartate <=> N-(L-Arginino)succinate. ATP + L-Citrulline + L-Aspartate <=> AMP + Diphosphate + N-(L-Arginino)succinate (R01954, EC 6.3.4.5). Catalysed by argininosuccinate synthase: AUMI_10420.
(3) N-(L-Arginino)succinate <=> L-Arginine + Fumarate. N-(L-Arginino)succinate <=> Fumarate + L-Arginine (R01086, EC 4.3.2.1). Catalysed by argininosuccinate lyase: AUMI_17230.

[GDP-Man biosynthesis, Fru-6P => GDP-Man (module M01000, complete in this genome)]
(1) D-Fructose 6-phosphate <=> D-Mannose 6-phosphate. D-Mannose 6-phosphate <=> D-Fructose 6-phosphate (R00772, EC 5.3.1.8). Catalysed by mannose-6-phosphate isomerase: AUMI_11240.
(2) D-Mannose 6-phosphate <=> D-Mannose 1-phosphate (R01818, EC 5.4.2.8). Catalysed by phosphomannomutase: AUMI_11300.
(3) D-Mannose 1-phosphate <=> GDP-mannose. GTP + D-Mannose 1-phosphate <=> Diphosphate + GDP-mannose (R00885, EC 2.7.7.13). Catalysed by mannose-1-phosphate guanylyltransferase: AUMI_11040.

[Cysteine biosynthesis, serine => cysteine (module M00021, complete in this genome)]
(1) L-Serine <=> O-Acetyl-L-serine. L-Serine + Acetyl-CoA <=> O-Acetyl-L-serine + CoA (R00586, EC 2.3.1.30). Catalysed by serine O-acetyltransferase: AUMI_12010.
(2) O-Acetyl-L-serine + Hydrogen sulfide <=> L-Cysteine. O-Acetyl-L-serine + Hydrogen sulfide <=> L-Cysteine + Acetate (R00897, EC 2.5.1.47). Catalysed by cysteine synthase: AUMI_12020.

[Proline degradation, proline => glutamate (module M00970, complete in this genome)]
(1) L-Proline <=> (S)-1-Pyrroline-5-carboxylate. L-Proline + Quinone <=> (S)-1-Pyrroline-5-carboxylate + Hydroquinone (R01253, EC 1.5.5.2). Catalysed by RHH-type transcriptional regulator, proline utilization regulon repressor / proline dehydrogenase / delta 1-pyrroline-5-carboxylate dehydrogenase: AUMI_18700.
(2) (S)-1-Pyrroline-5-carboxylate <=> L-Glutamate 5-semialdehyde. L-Glutamate 5-semialdehyde <=> (S)-1-Pyrroline-5-carboxylate + H2O (R03314). Non-enzymatic.
(3) L-Glutamate 5-semialdehyde <=> L-Glutamate. L-Glutamate 5-semialdehyde + NADP+ + H2O <=> L-Glutamate + NADPH + H+ (R13148, EC 1.2.1.88). Catalysed by RHH-type transcriptional regulator, proline utilization regulon repressor / proline dehydrogenase / delta 1-pyrroline-5-carboxylate dehydrogenase: AUMI_18700.

[beta-Oxidation (module M00087, partly present)]
(1) Palmitoyl-CoA <=> trans-Hexadec-2-enoyl-CoA. Palmitoyl-CoA + FAD <=> trans-Hexadec-2-enoyl-CoA + FADH2 (R01279, EC 1.3.3.6). Catalysed by acyl-CoA oxidase: AUMI_112990.
(2) trans-Hexadec-2-enoyl-CoA <=> (S)-3-Hydroxyhexadecanoyl-CoA. Reaction R04738.
(3) (S)-3-Hydroxyhexadecanoyl-CoA <=> 3-Oxopalmitoyl-CoA. Reaction R04737.
(4) 3-Oxopalmitoyl-CoA <=> Tetradecanoyl-CoA + Acetyl-CoA. Tetradecanoyl-CoA + Acetyl-CoA <=> CoA + 3-Oxopalmitoyl-CoA (R03991, EC 2.3.1.16). Catalysed by acetyl-CoA acyltransferase: AUMI_14920.
(5) Tetradecanoyl-CoA <=> trans-Tetradec-2-enoyl-CoA. Tetradecanoyl-CoA + FAD <=> trans-Tetradec-2-enoyl-CoA + FADH2 (R03990, EC 1.3.3.6). Catalysed by acyl-CoA oxidase: AUMI_112990.
(6) trans-Tetradec-2-enoyl-CoA <=> (S)-3-Hydroxytetradecanoyl-CoA. Reaction R04740.
(7) (S)-3-Hydroxytetradecanoyl-CoA <=> 3-Oxotetradecanoyl-CoA. Reaction R04739.
(8) 3-Oxotetradecanoyl-CoA <=> Lauroyl-CoA + Acetyl-CoA. Lauroyl-CoA + Acetyl-CoA <=> CoA + 3-Oxotetradecanoyl-CoA (R03858, EC 2.3.1.16). Catalysed by acetyl-CoA acyltransferase: AUMI_14920.
(9) Lauroyl-CoA <=> 2-trans-Dodecenoyl-CoA. Lauroyl-CoA + FAD <=> 2-trans-Dodecenoyl-CoA + FADH2 (R03857, EC 1.3.3.6). Catalysed by acyl-CoA oxidase: AUMI_112990.
(10) 2-trans-Dodecenoyl-CoA <=> (S)-3-Hydroxydodecanoyl-CoA. Reaction R04170.
(11) (S)-3-Hydroxydodecanoyl-CoA <=> 3-Oxododecanoyl-CoA. Reaction R04741.
(12) 3-Oxododecanoyl-CoA <=> Decanoyl-CoA + Acetyl-CoA. Decanoyl-CoA + Acetyl-CoA <=> CoA + 3-Oxododecanoyl-CoA (R04742, EC 2.3.1.16). Catalysed by acetyl-CoA acyltransferase: AUMI_14920.
(13) Decanoyl-CoA <=> trans-Dec-2-enoyl-CoA. Decanoyl-CoA + FAD <=> trans-Dec-2-enoyl-CoA + FADH2 (R04754, EC 1.3.3.6). Catalysed by acyl-CoA oxidase: AUMI_112990.
(14) trans-Dec-2-enoyl-CoA <=> (S)-Hydroxydecanoyl-CoA. Reaction R04744.
(15) (S)-Hydroxydecanoyl-CoA <=> 3-Oxodecanoyl-CoA. Reaction R04743.
(16) 3-Oxodecanoyl-CoA <=> Octanoyl-CoA + Acetyl-CoA. Octanoyl-CoA + Acetyl-CoA <=> CoA + 3-Oxodecanoyl-CoA (R03778, EC 2.3.1.16). Catalysed by acetyl-CoA acyltransferase: AUMI_14920.
(17) Octanoyl-CoA <=> trans-Oct-2-enoyl-CoA. Octanoyl-CoA + FAD <=> trans-Oct-2-enoyl-CoA + FADH2 (R03777, EC 1.3.3.6). Catalysed by acyl-CoA oxidase: AUMI_112990.
(18) trans-Oct-2-enoyl-CoA <=> (S)-3-Hydroxyoctanoyl-CoA. Reaction R04746.
(19) (S)-3-Hydroxyoctanoyl-CoA <=> 3-Oxooctanoyl-CoA. Reaction R04745.
(20) 3-Oxooctanoyl-CoA <=> Hexanoyl-CoA + Acetyl-CoA. Hexanoyl-CoA + Acetyl-CoA <=> CoA + 3-Oxooctanoyl-CoA (R04747, EC 2.3.1.16). Catalysed by acetyl-CoA acyltransferase: AUMI_14920.
(21) Hexanoyl-CoA <=> trans-Hex-2-enoyl-CoA. Hexanoyl-CoA + FAD <=> trans-Hex-2-enoyl-CoA + FADH2 (R04751, EC 1.3.3.6). Catalysed by acyl-CoA oxidase: AUMI_112990.
(22) trans-Hex-2-enoyl-CoA <=> (S)-Hydroxyhexanoyl-CoA. Reaction R04749.
(23) (S)-Hydroxyhexanoyl-CoA <=> 3-Oxohexanoyl-CoA. Reaction R04748.
(24) 3-Oxohexanoyl-CoA <=> Butanoyl-CoA + Acetyl-CoA. Acetyl-CoA + Butanoyl-CoA <=> CoA + 3-Oxohexanoyl-CoA (R01177, EC 2.3.1.16). Catalysed by acetyl-CoA acyltransferase: AUMI_14920.
(25) Butanoyl-CoA <=> Crotonoyl-CoA. Butanoyl-CoA + FAD <=> FADH2 + Crotonoyl-CoA (R01175, EC 1.3.3.6). Catalysed by acyl-CoA oxidase: AUMI_112990.
(26) Crotonoyl-CoA <=> (S)-3-Hydroxybutanoyl-CoA. Reaction R03026.
(27) (S)-3-Hydroxybutanoyl-CoA <=> Acetoacetyl-CoA. Reaction R01975.
(28) Acetoacetyl-CoA <=> Acetyl-CoA. 2 Acetyl-CoA <=> CoA + Acetoacetyl-CoA (R00238, EC 2.3.1.16). Catalysed by acetyl-CoA acyltransferase: AUMI_14920.

[Tetrahydrofolate biosynthesis, GTP => THF (module M00126, partly present)]
(1) GTP <=> Formamidopyrimidine nucleoside triphosphate. GTP + H2O <=> Formamidopyrimidine nucleoside triphosphate (R00428, EC 3.5.4.16). Catalysed by GTP cyclohydrolase IA: AUMI_112680.
(2) Formamidopyrimidine nucleoside triphosphate <=> 2,5-Diaminopyrimidine nucleoside triphosphate. Formamidopyrimidine nucleoside triphosphate + H2O <=> 2,5-Diaminopyrimidine nucleoside triphosphate + Formate (R05046, EC 3.5.4.16). Catalysed by GTP cyclohydrolase IA: AUMI_112680.
(3) 2,5-Diaminopyrimidine nucleoside triphosphate <=> 2,5-Diamino-6-(5'-triphosphoryl-3',4'-trihydroxy-2'-oxopentyl)-amino-4-oxopyrimidine (R05048, EC 3.5.4.16). Catalysed by GTP cyclohydrolase IA: AUMI_112680.
(4) 2,5-Diamino-6-(5'-triphosphoryl-3',4'-trihydroxy-2'-oxopentyl)-amino-4-oxopyrimidine <=> 7,8-Dihydroneopterin 3'-triphosphate. 7,8-Dihydroneopterin 3'-triphosphate + H2O <=> 2,5-Diamino-6-(5'-triphosphoryl-3',4'-trihydroxy-2'-oxopentyl)-amino-4-oxopyrimidine (R04639, EC 3.5.4.16). Catalysed by GTP cyclohydrolase IA: AUMI_112680.
(5) 7,8-Dihydroneopterin 3'-triphosphate <=> Dihydroneopterin phosphate. Reaction R04638.
(6) Dihydroneopterin phosphate <=> 7,8-Dihydroneopterin. Reaction R04621.
(7) 7,8-Dihydroneopterin <=> 6-(Hydroxymethyl)-7,8-dihydropterin. 7,8-Dihydroneopterin <=> Glycolaldehyde + 6-(Hydroxymethyl)-7,8-dihydropterin (R03504, EC 4.1.2.25). Catalysed by 7,8-dihydroneopterin aldolase/epimerase/oxygenase: AUMI_112660.
(8) 6-(Hydroxymethyl)-7,8-dihydropterin <=> 6-Hydroxymethyl-7,8-dihydropterin diphosphate. ATP + 6-(Hydroxymethyl)-7,8-dihydropterin <=> AMP + 6-Hydroxymethyl-7,8-dihydropterin diphosphate (R03503, EC 2.7.6.3). Catalysed by 2-amino-4-hydroxy-6-hydroxymethyldihydropteridine diphosphokinase: AUMI_112650.
(9) From the product of step 7: 6-(Hydroxymethyl)-7,8-dihydropterin <=> Dihydropteroate. 6-(Hydroxymethyl)-7,8-dihydropterin + 4-Aminobenzoate <=> Dihydropteroate + H2O (R03066, EC 2.5.1.15). Catalysed by dihydropteroate synthase: AUMI_112670.
(10) From the product of step 8: 6-Hydroxymethyl-7,8-dihydropterin diphosphate <=> Dihydropteroate. 6-Hydroxymethyl-7,8-dihydropterin diphosphate + 4-Aminobenzoate <=> Diphosphate + Dihydropteroate (R03067, EC 2.5.1.15). Catalysed by dihydropteroate synthase: AUMI_112670.
(11) Dihydropteroate <=> Dihydrofolate. ATP + Dihydropteroate + L-Glutamate <=> ADP + Orthophosphate + Dihydrofolate (R02237, EC 6.3.2.12, 6.3.2.17). Catalysed by dihydrofolate synthase / folylpolyglutamate synthase: AUMI_16530.
(12) Dihydrofolate <=> Tetrahydrofolate. Reaction R00936 or R00939.

[Lysine biosynthesis, succinyl-DAP pathway, aspartate => lysine (module M00016, partly present)]
(1) L-Aspartate <=> 4-Phospho-L-aspartate. Reaction R00480 (AUMI_10530), as in step 1 of module M00017.
(2) 4-Phospho-L-aspartate <=> L-Aspartate 4-semialdehyde. Reaction R02291 (AUMI_10540), as in step 2 of module M00017.
(3) L-Aspartate 4-semialdehyde <=> (2S,4S)-4-Hydroxy-2,3,4,5-tetrahydrodipicolinate. L-Aspartate 4-semialdehyde + Pyruvate <=> (2S,4S)-4-Hydroxy-2,3,4,5-tetrahydrodipicolinate + H2O (R10147, EC 4.3.3.7). Catalysed by 4-hydroxy-tetrahydrodipicolinate synthase: AUMI_13510.
(4) (2S,4S)-4-Hydroxy-2,3,4,5-tetrahydrodipicolinate <=> 2,3,4,5-Tetrahydrodipicolinate. 2,3,4,5-Tetrahydrodipicolinate + NAD+ + H2O <=> (2S,4S)-4-Hydroxy-2,3,4,5-tetrahydrodipicolinate + NADH + H+ (R04198, EC 1.17.1.8). Catalysed by 4-hydroxy-tetrahydrodipicolinate reductase: AUMI_18060. Alternatively: 2,3,4,5-Tetrahydrodipicolinate + NADP+ + H2O <=> (2S,4S)-4-Hydroxy-2,3,4,5-tetrahydrodipicolinate + NADPH + H+ (R04199, EC 1.17.1.8). Catalysed by 4-hydroxy-tetrahydrodipicolinate reductase: AUMI_18060.
(5) 2,3,4,5-Tetrahydrodipicolinate <=> N-Succinyl-2-L-amino-6-oxoheptanedioate. Succinyl-CoA + 2,3,4,5-Tetrahydrodipicolinate + H2O <=> CoA + N-Succinyl-2-L-amino-6-oxoheptanedioate (R04365, EC 2.3.1.117). Catalysed by 2,3,4,5-tetrahydropyridine-2,6-dicarboxylate N-succinyltransferase: AUMI_18840.
(6) N-Succinyl-2-L-amino-6-oxoheptanedioate <=> N-Succinyl-LL-2,6-diaminoheptanedioate. Reaction R04475.
(7) N-Succinyl-LL-2,6-diaminoheptanedioate <=> LL-2,6-Diaminoheptanedioate. N-Succinyl-LL-2,6-diaminoheptanedioate + H2O <=> Succinate + LL-2,6-Diaminoheptanedioate (R02734, EC 3.5.1.18). Catalysed by succinyl-diaminopimelate desuccinylase: AUMI_18830.
(8) LL-2,6-Diaminoheptanedioate <=> meso-2,6-Diaminoheptanedioate (R02735, EC 5.1.1.7). Catalysed by diaminopimelate epimerase: AUMI_13690.
(9) meso-2,6-Diaminoheptanedioate <=> L-Lysine. meso-2,6-Diaminoheptanedioate <=> L-Lysine + CO2 (R00451, EC 4.1.1.20). Catalysed by diaminopimelate decarboxylase: AUMI_11910.

[Heme biosynthesis, plants and bacteria, glutamate => heme (module M00121, partly present)]
(1) L-Glutamate <=> L-Glutamyl-tRNA(Glu). tRNA(Glu) + L-Glutamate + ATP <=> L-Glutamyl-tRNA(Glu) + Diphosphate + AMP (R05578, EC 6.1.1.17). Catalysed by glutamyl-tRNA synthetase: AUMI_13090.
(2) L-Glutamyl-tRNA(Glu) <=> (S)-4-Amino-5-oxopentanoate. L-Glutamyl-tRNA(Glu) + NADPH + H+ <=> (S)-4-Amino-5-oxopentanoate + tRNA(Glu) + NADP+ (R04109, EC 1.2.1.70). Catalysed by glutamyl-tRNA reductase: AUMI_112780.
(3) (S)-4-Amino-5-oxopentanoate <=> 5-Aminolevulinate. 5-Aminolevulinate <=> (S)-4-Amino-5-oxopentanoate (R02272, EC 5.4.3.8). Catalysed by glutamate-1-semialdehyde 2,1-aminomutase: AUMI_112820, AUMI_115320.
(4) 5-Aminolevulinate <=> Porphobilinogen. 2 5-Aminolevulinate <=> Porphobilinogen + 2 H2O (R00036, EC 4.2.1.24). Catalysed by porphobilinogen synthase: AUMI_112810.
(5) Porphobilinogen <=> Hydroxymethylbilane. 4 Porphobilinogen + H2O <=> Hydroxymethylbilane + 4 Ammonia (R00084, EC 2.5.1.61). Catalysed by hydroxymethylbilane synthase: AUMI_112790.
(6) Hydroxymethylbilane <=> Uroporphyrinogen III. Hydroxymethylbilane <=> Uroporphyrinogen III + H2O (R03165, EC 4.2.1.75). Catalysed by uroporphyrinogen-III synthase: AUMI_112800, AUMI_113430.
(7) Uroporphyrinogen III <=> Coproporphyrinogen III. Uroporphyrinogen III <=> Coproporphyrinogen III + 4 CO2 (R03197, EC 4.1.1.37). Catalysed by uroporphyrinogen decarboxylase: AUMI_112770.
(8) Coproporphyrinogen III <=> Protoporphyrinogen IX. Reaction R03220 or R06895.
(9) Protoporphyrinogen IX <=> Protoporphyrin. Protoporphyrinogen IX + 3 Oxygen <=> Protoporphyrin + 3 Hydrogen peroxide (R03222, EC 1.3.3.4). Catalysed by protoporphyrinogen/coproporphyrinogen III oxidase: AUMI_112760.
(10) Protoporphyrin <=> Heme. Protoporphyrin + Fe2+ <=> Heme + 2 H+ (R00310, EC 4.98.1.1). Catalysed by protoporphyrin/coproporphyrin ferrochelatase: AUMI_112740.

[Reductive citrate cycle (Arnon-Buchanan cycle) (module M00173, partly present)]
(1) Acetyl-CoA <=> Pyruvate. Reaction R01196 or R10866.
(2) Pyruvate <=> Phosphoenolpyruvate. ATP + Pyruvate + H2O <=> AMP + Phosphoenolpyruvate + Orthophosphate (R00199, EC 2.7.9.2). Catalysed by pyruvate, water dikinase: AUMI_19540, AUMI_19550.
(3) Phosphoenolpyruvate <=> Oxaloacetate. Reaction R00345.
  Alternative to steps 2-3: Pyruvate <=> Oxaloacetate. ATP + Pyruvate + HCO3- <=> ADP + Orthophosphate + Oxaloacetate (R00344, EC 6.4.1.1). Catalysed by pyruvate carboxylase: AUMI_16660.
(4) Oxaloacetate <=> (S)-Malate. Reaction R00342.
(5) (S)-Malate <=> Fumarate. Reaction R01082 (AUMI_111210, AUMI_19340), as in step 9 of module M00009.
(6) Fumarate <=> Succinate. Reaction R02164 (AUMI_11000, AUMI_10990, AUMI_11030, AUMI_11020), as in step 8 of module M00009.
(7) Succinate <=> Succinyl-CoA. Reaction R00405 (AUMI_115560, AUMI_115550), as in step 7 of module M00009.
(8) Succinyl-CoA <=> 2-Oxoglutarate. Reaction R01197.
(9) 2-Oxoglutarate <=> Isocitrate. Reaction R00267 (AUMI_115390), as in step 3 of module M00009.
(10) Isocitrate <=> cis-Aconitate. Reaction R01900 (AUMI_14890), as in step 2 of module M00009.
(11) cis-Aconitate <=> Citrate. Reaction R01325 (AUMI_14890), as in step 2 of module M00009.
(12) Citrate <=> (3S)-Citryl-CoA. Reaction R01322.
(13) (3S)-Citryl-CoA <=> Oxaloacetate + Acetyl-CoA. Reaction R00354.

[Heme biosynthesis, bacteria, glutamyl-tRNA => coproporphyrin III => heme (module M00926, partly present)]
(1) L-Glutamyl-tRNA(Glu) <=> (S)-4-Amino-5-oxopentanoate. Reaction R04109 (AUMI_112780), as in step 2 of module M00121.
(2) (S)-4-Amino-5-oxopentanoate <=> 5-Aminolevulinate. Reaction R02272 (AUMI_112820, AUMI_115320), as in step 3 of module M00121.
(3) 5-Aminolevulinate <=> Porphobilinogen. Reaction R00036 (AUMI_112810), as in step 4 of module M00121.
(4) Porphobilinogen <=> Hydroxymethylbilane. Reaction R00084 (AUMI_112790), as in step 5 of module M00121.
(5) Hydroxymethylbilane <=> Uroporphyrinogen III. Reaction R03165 (AUMI_112800, AUMI_113430), as in step 6 of module M00121.
(6) Uroporphyrinogen III <=> Coproporphyrinogen III. Reaction R03197 (AUMI_112770), as in step 7 of module M00121.
(7) Coproporphyrinogen III <=> Coproporphyrin III. Coproporphyrinogen III + 3 Oxygen <=> Coproporphyrin III + 3 Hydrogen peroxide (R04178, EC 1.3.3.15). Catalysed by protoporphyrinogen/coproporphyrinogen III oxidase: AUMI_112760.
(8) Coproporphyrin III <=> Fe-coproporphyrin III. Fe-coproporphyrin III + 2 H+ <=> Coproporphyrin III + Fe2+ (R11329, EC 4.99.1.9). Catalysed by protoporphyrin/coproporphyrin ferrochelatase: AUMI_112740.
(9) Fe-coproporphyrin III <=> Heme. Reaction R11522.

[Menaquinone biosynthesis, chorismate (+ polyprenyl-PP) => menaquinol (module M00116, partly present)]
(1) Chorismate <=> Isochorismate (R01717, EC 5.4.4.2). Catalysed by menaquinone-specific isochorismate synthase: AUMI_114840.
(2) Isochorismate <=> 2-Succinyl-5-enolpyruvyl-6-hydroxy-3-cyclohexene-1-carboxylate. Isochorismate + 2-Oxoglutarate <=> 2-Succinyl-5-enolpyruvyl-6-hydroxy-3-cyclohexene-1-carboxylate + CO2 (R08165, EC 2.2.1.9). Catalysed by 2-succinyl-5-enolpyruvyl-6-hydroxy-3-cyclohexene-1-carboxylate synthase: AUMI_114830.
(3) 2-Succinyl-5-enolpyruvyl-6-hydroxy-3-cyclohexene-1-carboxylate <=> (1R,6R)-6-Hydroxy-2-succinylcyclohexa-2,4-diene-1-carboxylate. Reaction R08166.
(4) (1R,6R)-6-Hydroxy-2-succinylcyclohexa-2,4-diene-1-carboxylate <=> 2-Succinylbenzoate. 2-Succinylbenzoate + H2O <=> (1R,6R)-6-Hydroxy-2-succinylcyclohexa-2,4-diene-1-carboxylate (R04031, EC 4.2.1.113). Catalysed by o-succinylbenzoate synthase: AUMI_114770.
(5) 2-Succinylbenzoate <=> 2-Succinylbenzoyl-CoA. ATP + 2-Succinylbenzoate + CoA <=> AMP + Diphosphate + 2-Succinylbenzoyl-CoA (R04030, EC 6.2.1.26). Catalysed by o-succinylbenzoate---CoA ligase: AUMI_114790.
(6) 2-Succinylbenzoyl-CoA <=> 1,4-Dihydroxy-2-naphthoyl-CoA. 2-Succinylbenzoyl-CoA <=> 1,4-Dihydroxy-2-naphthoyl-CoA + H2O (R07263, EC 4.1.3.36). Catalysed by naphthoate synthase: AUMI_114780.
(7) 1,4-Dihydroxy-2-naphthoyl-CoA <=> 1,4-Dihydroxy-2-naphthoate. Reaction R07262.
(8) 1,4-Dihydroxy-2-naphthoate + all-trans-Polyprenyl diphosphate <=> Demethylmenaquinol. all-trans-Polyprenyl diphosphate + 1,4-Dihydroxy-2-naphthoate <=> Demethylmenaquinol + Diphosphate + CO2 (R10757, EC 2.5.1.74). Catalysed by 1,4-dihydroxy-2-naphthoate polyprenyltransferase: AUMI_114800.
(9) Demethylmenaquinol <=> Menaquinol. Demethylmenaquinol + S-Adenosyl-L-methionine <=> Menaquinol + S-Adenosyl-L-homocysteine (R09736, EC 2.1.1.163). Catalysed by demethylmenaquinone methyltransferase / 2-methoxy-6-polyprenyl-1,4-benzoquinol methylase: AUMI_114850.

[Shikimate pathway, phosphoenolpyruvate + erythrose-4P => chorismate (module M00022, partly present)]
(1) Phosphoenolpyruvate + D-Erythrose 4-phosphate <=> 2-Dehydro-3-deoxy-D-arabino-heptonate 7-phosphate. Phosphoenolpyruvate + D-Erythrose 4-phosphate + H2O <=> 2-Dehydro-3-deoxy-D-arabino-heptonate 7-phosphate + Orthophosphate (R01826, EC 2.5.1.54). Catalysed by 3-deoxy-7-phosphoheptulonate synthase: AUMI_16600.
(2) 2-Dehydro-3-deoxy-D-arabino-heptonate 7-phosphate <=> 3-Dehydroquinate. 2-Dehydro-3-deoxy-D-arabino-heptonate 7-phosphate <=> 3-Dehydroquinate + Orthophosphate (R03083, EC 4.2.3.4). Catalysed by 3-dehydroquinate synthase: AUMI_15250.
(3) 3-Dehydroquinate <=> 3-Dehydroshikimate. 3-Dehydroquinate <=> 3-Dehydroshikimate + H2O (R03084, EC 4.2.1.10). Catalysed by 3-dehydroquinate dehydratase II: AUMI_15260.
(4) 3-Dehydroshikimate <=> Shikimate. Reaction R02413.
(5) Shikimate <=> Shikimate 3-phosphate. ATP + Shikimate <=> ADP + Shikimate 3-phosphate (R02412, EC 2.7.1.71). Catalysed by shikimate kinase: AUMI_15240.
(6) Shikimate 3-phosphate <=> 5-O-(1-Carboxyvinyl)-3-phosphoshikimate. Phosphoenolpyruvate + Shikimate 3-phosphate <=> Orthophosphate + 5-O-(1-Carboxyvinyl)-3-phosphoshikimate (R03460, EC 2.5.1.19). Catalysed by 3-phosphoshikimate 1-carboxyvinyltransferase: AUMI_11670.
